One subsystem of AGORA2 Salmonella enterica subsp enterica serovar Newport str CVM 35202, a genome-scale metabolic model of Salmonella enterica subsp enterica serovar Newport str CVM 35202, version 2.01: 21 reactions and 38 genes.

1. Aminoacetone:Oxygen Oxidoreductase (Deaminating) (Flavin-Containing), EC 1.4.3.21, 1.4.3.4, 1.4.3.6
   ammonioacetone + H2O + O2 → Hydrogen peroxide + methylglyoxal + Ammonium  (cytosol)
   Genes: WP_001094307.1

2. aspartate kinase, irreversible
   L-aspartate + ATP → 4-Phospho-L-aspartate + ADP  (cytosol)
   Genes: 796734.3.120.peg or 796734.3.2710.peg or 796734.3.4050.peg

3. aspartate-semialdehyde dehydrogenase, EC 1.2.1.11
   L-Aspartate 4-semialdehyde + NADP+ + phosphate ⇌ 4-Phospho-L-aspartate + H+ + NADPH  (cytosol)
   Genes: 796734.3.2826_2.peg or 796734.3.4157_2.peg

4. Choline sulfate sulfohydrolase, EC 3.1.6.6
   Choline sulfate + H2O → Choline + H+ + sulfate  (cytosol)
   Genes: SEEN202_RS28300

5. choline dehydrogenase, EC 1.1.1.-, 1.1.1.1
   Choline + NAD+ → betaine aldehyde + H+ + NADH  (cytosol)
   Genes: SEEN202_RS31560 or SEEN202_RS32435 or WP_000152557.1 or WP_000864928.1 or SEEN202_RS37650

6. homoserine dehydrogenase (NADH), EC 1.1.1.3
   L-homoserine + NAD+ ⇌ L-Aspartate 4-semialdehyde + H+ + NADH  (cytosol)
   Genes: 796734.3.120_1.peg or 796734.3.2710_1.peg

7. homoserine dehydrogenase (NADPH), EC 1.1.1.3
   L-homoserine + NADP+ ⇌ L-Aspartate 4-semialdehyde + H+ + NADPH  (cytosol)
   Genes: 796734.3.120.peg or 796734.3.2710.peg

8. homoserine kinase, EC 2.7.1.39
   ATP + L-homoserine → ADP + H+ + O-phosphonato-L-homoserine(2-)  (cytosol)
   Genes: 796734.3.2711_6.peg

9. Threonine Synthase, EC 4.2.3.1
   H2O + O-phosphonato-L-homoserine(2-) → phosphate + L-threonine  (cytosol)
   Genes: 796734.3.2712.peg

10. Threonine aldolase
   L-threonine → Acetaldehyde + Glycine  (cytosol)
   Genes: 796734.3.3283.peg

11. glycine-cleavage complex, EC 1.4.4.2
   Glycine + H+ + Lipoylprotein → S-Aminomethyldihydrolipoylprotein + CO2  (cytosol)
   Genes: SEEN202_RS29850 or WP_001266937.1

12. glycine cleavage complex, EC 2.1.2.10
   S-Aminomethyldihydrolipoylprotein + 5,6,7,8-Tetrahydrofolate → Dihydrolipolprotein + 5,10-Methylenetetrahydrofolate + Ammonium  (cytosol)
   Genes: (SEEN202_RS29855 and SEEN202_RS29860) or (SEEN202_RS44080 or WP_001028593.1)

13. glycine-cleavage complex, EC 1.8.1.4
   Dihydrolipolprotein + NAD+ → H+ + Lipoylprotein + NADH  (cytosol)
   Genes: (SEEN202_RS29855 and SEEN202_RS29850) or (SEEN202_RS29855 and unknown genes or WP_000972957.1

14. Glycine Hydroxymethyltransferase, Reversible, EC 2.1.2.1
   L-serine + 5,6,7,8-Tetrahydrofolate ⇌ Glycine + H2O + 5,10-Methylenetetrahydrofolate  (cytosol)
   Genes: 796734.3.299.peg

15. glycine C-acetyltransferase irreversible
   Acetyl-CoA + Glycine → L-2-amino-3-oxobutanoic acid + CoA  (cytosol)
   Genes: 796734.3.3717_4.peg

16. L-threonine dehydrogenase, EC 1.1.1.103
   NAD+ + L-threonine → L-2-amino-3-oxobutanoic acid + H+ + NADH  (cytosol)
   Genes: 796734.3.3716.peg

17. L-Threonine Deaminase, EC 4.3.1.19
   L-threonine → 2-Oxobutanoate + Ammonium  (cytosol)
   Genes: 796734.3.1616_2.peg or 796734.3.2334_3.peg

18. O-carbamoyl-L-serine ammonia-lyase (decarboxylating; pyruvate-forming)
   H2O + H+ + O-Carbamoyl-L-serine ⇌ CO2 + 2 Ammonium + Pyruvate  (cytosol)
   Genes: WP_000624274.1 or WP_000626384.1 or WP_001532999.1

19. Phosphoserine Transaminase, EC 2.6.1.52
   3-phosphonatooxypyruvate(3-) + L-glutamate → 2-Oxoglutarate + O-Phospho-L-serine  (cytosol)
   Genes: 796734.3.4803_2.peg

20. Phosphoserine Phosphatase (L-Serine), EC 3.1.3.3
   H2O + O-Phospho-L-serine → phosphate + L-serine  (cytosol)
   Genes: 796734.3.2687_4.peg or 796734.3.2688_4.peg or 796734.3.2987_4.peg

21. d_Serine deaminase, EC 4.3.1.18
   D-serine → Ammonium + Pyruvate  (cytosol)
   Genes: SEEN202_RS43535 or WP_000427999.1

Genes: WP_001094307.1, 796734.3.2826_2.peg, 796734.3.4157_2.peg, 796734.3.120.peg, 796734.3.2710.peg, 796734.3.4050.peg, SEEN202_RS31560, SEEN202_RS32435, WP_000152557.1, WP_000864928.1, SEEN202_RS37650, SEEN202_RS28300, SEEN202_RS29850, WP_001266937.1, SEEN202_RS29855, SEEN202_RS29860, SEEN202_RS44080, WP_001028593.1, WP_000972957.1, 796734.3.299.peg, 796734.3.3717_4.peg, 796734.3.120_1.peg, 796734.3.2710_1.peg, 796734.3.2711_6.peg, WP_000624274.1, WP_000626384.1, WP_001532999.1, 796734.3.4803_2.peg, 796734.3.2687_4.peg, 796734.3.2688_4.peg, 796734.3.2987_4.peg, SEEN202_RS43535, WP_000427999.1, 796734.3.3283.peg, 796734.3.3716.peg, 796734.3.1616_2.peg, 796734.3.2334_3.peg, 796734.3.2712.peg

Subsystem: Glycine, serine, alanine, and threonine metabolism